Microbial metabolism in diverse environments - Streptococcus pneumoniae Taiwan19F-14 (serotype 19F)
KEGG pathway snt01120
Organism: Streptococcus pneumoniae Taiwan19F-14 (serotype 19F) (Prokaryotes > Bacteria > Bacilli > Streptococcus)
Derived from the reference map by orthology, which does not show that the pathway is active here.
Class: Pathway map

[Pentose phosphate pathway, oxidative phase, glucose-6P => ribulose-5P (module M00006, complete in this genome)]
1. beta-D-Glucose 6-phosphate <=> D-Glucono-1,5-lactone 6-phosphate. beta-D-Glucose 6-phosphate + NADP+ <=> D-Glucono-1,5-lactone 6-phosphate + NADPH + H+ (R02736, EC 1.1.1.363, 1.1.1.49). Catalysed by glucose-6-phosphate 1-dehydrogenase: zwf (SPT_0986). Alternatively: beta-D-Glucose 6-phosphate + NAD+ <=> D-Glucono-1,5-lactone 6-phosphate + NADH + H+ (R10907, EC 1.1.1.363). Catalysed by glucose-6-phosphate 1-dehydrogenase: zwf.
2. D-Glucono-1,5-lactone 6-phosphate <=> 6-Phospho-D-gluconate. D-Glucono-1,5-lactone 6-phosphate + H2O <=> 6-Phospho-D-gluconate (R02035, EC 3.1.1.31). Catalysed by 6-phosphogluconolactonase: SPT_1442.
3. 6-Phospho-D-gluconate <=> D-Ribulose 5-phosphate. 6-Phospho-D-gluconate + NADP+ <=> D-Ribulose 5-phosphate + CO2 + NADPH + H+ (R01528, EC 1.1.1.44). Catalysed by 6-phosphogluconate dehydrogenase: gnd (SPT_0418). Alternatively: 6-Phospho-D-gluconate + NAD+ <=> D-Ribulose 5-phosphate + CO2 + NADH + H+ (R10221, EC 1.1.1.343). Catalysed by 6-phosphogluconate dehydrogenase: gnd.

[Ascorbate degradation, ascorbate => D-xylulose-5P (module M00550, complete in this genome)]
1. Ascorbate <=> L-Ascorbate 6-phosphate. Protein N(pi)-phospho-L-histidine + Ascorbate <=> Protein histidine + L-Ascorbate 6-phosphate (R07671, EC 2.7.1.194). Catalysed by ascorbate PTS system EIIA or EIIAB component: SPT_2031; ascorbate PTS system EIIB component: SPT_2032, SPT_2142; ascorbate PTS system EIIC component: SPT_2033, SPT_2141.
2. L-Ascorbate 6-phosphate <=> 3-Dehydro-L-gulonate 6-phosphate. L-Ascorbate 6-phosphate + H2O <=> 3-Dehydro-L-gulonate 6-phosphate (R07677, EC 3.1.1.-). Catalysed by L-ascorbate 6-phosphate lactonase: SPT_2026.
3. 3-Dehydro-L-gulonate 6-phosphate <=> L-Xylulose 5-phosphate. 3-Dehydro-L-gulonate 6-phosphate + H+ <=> L-Xylulose 5-phosphate + CO2 (R07125, EC 4.1.1.85). Catalysed by 3-dehydro-L-gulonate-6-phosphate decarboxylase: SPT_2030.
4. L-Xylulose 5-phosphate <=> L-Ribulose 5-phosphate. L-Ribulose 5-phosphate <=> L-Xylulose 5-phosphate (R03244, EC 5.1.3.22). Catalysed by L-ribulose-5-phosphate 3-epimerase: SPT_2029.
5. L-Ribulose 5-phosphate <=> D-Xylulose 5-phosphate (R05850, EC 5.1.3.4). Catalysed by L-ribulose-5-phosphate 4-epimerase: SPT_2028.

[Phosphate acetyltransferase-acetate kinase pathway, acetyl-CoA => acetate (module M00579, complete in this genome)]
1. Acetyl-CoA <=> Acetyl phosphate. Acetyl-CoA + Orthophosphate <=> CoA + Acetyl phosphate (R00230, EC 2.3.1.8). Catalysed by phosphate acetyltransferase: pta (SPT_1145).
2. Acetyl phosphate <=> Acetate. ATP + Acetate <=> ADP + Acetyl phosphate (R00315, EC 2.7.2.1). Catalysed by acetate kinase: ackA (SPT_2039).

[Pentose phosphate pathway (Pentose phosphate cycle) (module M00004, partly present)]
1. beta-D-Glucose 6-phosphate <=> D-Glucono-1,5-lactone 6-phosphate. Reaction R02736 (zwf), as in step 1 of module M00006. Alternatively: Reaction R10907 (zwf), as in step 1 of module M00006.
2. D-Glucono-1,5-lactone 6-phosphate <=> 6-Phospho-D-gluconate. Reaction R02035 (SPT_1442), as in step 2 of module M00006.
3. 6-Phospho-D-gluconate <=> D-Ribulose 5-phosphate. Reaction R01528 (gnd), as in step 3 of module M00006. Alternatively: Reaction R10221 (gnd), as in step 3 of module M00006.
4. D-Ribulose 5-phosphate <=> D-Xylulose 5-phosphate (R01529, EC 5.1.3.1). Catalysed by ribulose-phosphate 3-epimerase: rpe (SPT_1962).
5. From the product of step 3: D-Ribulose 5-phosphate <=> D-Ribose 5-phosphate. D-Ribose 5-phosphate <=> D-Ribulose 5-phosphate (R01056, EC 5.3.1.6). Catalysed by ribose 5-phosphate isomerase A: rpiA (SPT_1374).
6. D-Ribose 5-phosphate + D-Xylulose 5-phosphate <=> Sedoheptulose 7-phosphate + D-Glyceraldehyde 3-phosphate. Sedoheptulose 7-phosphate + D-Glyceraldehyde 3-phosphate <=> D-Ribose 5-phosphate + D-Xylulose 5-phosphate (R01641, EC 2.2.1.1). Catalysed by transketolase: tkt1 (SPT_1555), tkt2 (SPT_2025), SPT_2139, SPT_2140.
7. Sedoheptulose 7-phosphate + D-Glyceraldehyde 3-phosphate <=> D-Erythrose 4-phosphate + D-Fructose 6-phosphate. Reaction R08575. No gene is listed for this step.
8. D-Erythrose 4-phosphate + D-Xylulose 5-phosphate <=> D-Fructose 6-phosphate + D-Glyceraldehyde 3-phosphate. D-Fructose 6-phosphate + D-Glyceraldehyde 3-phosphate <=> D-Erythrose 4-phosphate + D-Xylulose 5-phosphate (R01067, EC 2.2.1.1). Catalysed by transketolase: tkt1, tkt2, SPT_2139, SPT_2140.
9. D-Fructose 6-phosphate <=> alpha-D-Glucose 6-phosphate. alpha-D-Glucose 6-phosphate <=> D-Fructose 6-phosphate (R13199, EC 5.3.1.9). Catalysed by glucose-6-phosphate isomerase: pgi (SPT_2081).
10. alpha-D-Glucose 6-phosphate <=> beta-D-Glucose 6-phosphate (R02739, EC 5.3.1.9). Catalysed by glucose-6-phosphate isomerase: pgi.

[Reductive pentose phosphate cycle (Calvin cycle) (module M00165, partly present)]
1. CO2 + D-Ribulose 1,5-bisphosphate <=> 3-Phospho-D-glycerate. Reaction R00024. No gene is listed for this step.
2. 3-Phospho-D-glycerate <=> 3-Phospho-D-glyceroyl phosphate. ATP + 3-Phospho-D-glycerate <=> ADP + 3-Phospho-D-glyceroyl phosphate (R01512, EC 2.7.2.3). Catalysed by phosphoglycerate kinase: pgk (SPT_0536).
3. 3-Phospho-D-glyceroyl phosphate <=> D-Glyceraldehyde 3-phosphate. D-Glyceraldehyde 3-phosphate + Orthophosphate + NAD+ <=> 3-Phospho-D-glyceroyl phosphate + NADH + H+ (R01061, EC 1.2.1.12). Catalysed by glyceraldehyde 3-phosphate dehydrogenase (phosphorylating): gap (SPT_2008).
4. D-Glyceraldehyde 3-phosphate <=> Glycerone phosphate (R01015, EC 5.3.1.1). Catalysed by triosephosphate isomerase (TIM): tpiA (SPT_1514).
5. D-Glyceraldehyde 3-phosphate + Glycerone phosphate <=> D-Fructose 1,6-bisphosphate. D-Fructose 1,6-bisphosphate <=> Glycerone phosphate + D-Glyceraldehyde 3-phosphate (R01068, EC 4.1.2.13). Catalysed by fructose-bisphosphate aldolase, class II: SPT_0631.
6. D-Fructose 1,6-bisphosphate <=> D-Fructose 6-phosphate. Reaction R00762. No gene is listed for this step.
7. D-Fructose 6-phosphate + D-Glyceraldehyde 3-phosphate <=> D-Erythrose 4-phosphate + D-Xylulose 5-phosphate. Reaction R01067 (tkt1, tkt2, SPT_2139, SPT_2140), as in step 8 of module M00004.
8. D-Erythrose 4-phosphate + Glycerone phosphate <=> Sedoheptulose 1,7-bisphosphate. Sedoheptulose 1,7-bisphosphate <=> Glycerone phosphate + D-Erythrose 4-phosphate (R01829, EC 4.1.2.13). Catalysed by fructose-bisphosphate aldolase, class II: SPT_0631.
9. From the product of step 7: D-Erythrose 4-phosphate + D-Fructose 6-phosphate <=> Sedoheptulose 7-phosphate + D-Glyceraldehyde 3-phosphate. Reaction R08575. No gene is listed for this step.
10. From the product of step 8: Sedoheptulose 1,7-bisphosphate <=> Sedoheptulose 7-phosphate. Reaction R01845. No gene is listed for this step.
11. Sedoheptulose 7-phosphate + D-Glyceraldehyde 3-phosphate <=> D-Ribose 5-phosphate + D-Xylulose 5-phosphate. Reaction R01641 (tkt1, tkt2, SPT_2139, SPT_2140), as in step 6 of module M00004.
12. D-Ribose 5-phosphate <=> D-Ribulose 5-phosphate. Reaction R01056 (rpiA), as in step 5 of module M00004.
13. From the product of step 11: D-Xylulose 5-phosphate <=> D-Ribulose 5-phosphate. Reaction R01529 (rpe), as in step 4 of module M00004.
14. D-Ribulose 5-phosphate <=> D-Ribulose 1,5-bisphosphate. Reaction R01523. No gene is listed for this step.

[Semi-phosphorylative Entner-Doudoroff pathway, gluconate => glycerate-3P (module M00308, partly present)]
1. D-Gluconic acid <=> 2-Dehydro-3-deoxy-D-gluconate. Reaction R01538. No gene is listed for this step.
2. 2-Dehydro-3-deoxy-D-gluconate <=> 2-Dehydro-3-deoxy-6-phospho-D-gluconate. ATP + 2-Dehydro-3-deoxy-D-gluconate <=> ADP + 2-Dehydro-3-deoxy-6-phospho-D-gluconate (R01541, EC 2.7.1.45). Catalysed by 2-dehydro-3-deoxygluconokinase: SPT_0367.
3. 2-Dehydro-3-deoxy-6-phospho-D-gluconate <=> D-Glyceraldehyde 3-phosphate + Pyruvate (R05605, EC 4.1.2.14). Catalysed by 2-dehydro-3-deoxyphosphogluconate aldolase / (4S)-4-hydroxy-2-oxoglutarate aldolase: SPT_0366.
4. D-Glyceraldehyde 3-phosphate <=> 3-Phospho-D-glyceroyl phosphate. Reaction R01061 (gap), as in step 3 of module M00165.
5. 3-Phospho-D-glyceroyl phosphate <=> 3-Phospho-D-glycerate. Reaction R01512 (pgk), as in step 2 of module M00165.

[Further reactions]
Acetyl-CoA <=> Malonyl-CoA. ATP + Acetyl-CoA + HCO3- <=> ADP + Orthophosphate + Malonyl-CoA (R00742, EC 6.4.1.2). Catalysed by acetyl-CoA carboxylase, biotin carboxylase subunit: accC (SPT_0462); acetyl-CoA carboxylase carboxyl transferase subunit alpha: accA (SPT_0464); acetyl-CoA carboxylase carboxyl transferase subunit beta: accD (SPT_0463); acetyl-CoA carboxylase biotin carboxyl carrier protein: accB (SPT_0460).
Catechol <=> 2-Hydroxymuconate semialdehyde. Catechol + Oxygen <=> 2-Hydroxymuconate semialdehyde (R00816, EC 1.13.11.2). Catalysed by catechol 2,3-dioxygenase: SPT_0104.
2-Hydroxymuconate <=> gamma-Oxalocrotonate (R03966, EC 5.3.2.6). Catalysed by 4-oxalocrotonate tautomerase: SPT_1070.
Acetaldehyde <=> Acetyl-CoA. Acetaldehyde + CoA + NAD+ <=> Acetyl-CoA + NADH + H+ (R00228, EC 1.2.1.10). Catalysed by acetaldehyde dehydrogenase / alcohol dehydrogenase: SPT_2021.
4-Methylcatechol <=> 2-Hydroxy-5-methyl-cis,cis-muconic semialdehyde. 4-Methylcatechol + Oxygen <=> 2-Hydroxy-5-methyl-cis,cis-muconic semialdehyde (R05295, EC 1.13.11.2). Catalysed by catechol 2,3-dioxygenase: SPT_0104.
2-Hydroxy-5-methyl-cis,cis-muconate <=> 2-Oxo-5-methyl-cis-muconate (R05389, EC 5.3.2.6). Catalysed by 4-oxalocrotonate tautomerase: SPT_1070.
Phosphoenolpyruvate <=> Oxaloacetate. Orthophosphate + Oxaloacetate <=> H2O + Phosphoenolpyruvate + CO2 (R00345, EC 4.1.1.31). Catalysed by phosphoenolpyruvate carboxylase: ppc (SPT_1111).
2-Oxoglutarate <=> L-Glutamate. L-Glutamate + NADP+ + H2O <=> 2-Oxoglutarate + Ammonia + NADPH + H+ (R00248, EC 1.4.1.4). Catalysed by glutamate dehydrogenase (NADP+): SPT_0923.
Glycine <=> L-Serine. 5,10-Methylenetetrahydrofolate + Glycine + H2O <=> Tetrahydrofolate + L-Serine (R00945, EC 2.1.2.1). Catalysed by glycine hydroxymethyltransferase: glyA (SPT_1076).
D-Glycerate <=> 2-Phospho-D-glycerate. D-Glycerate + ATP <=> 2-Phospho-D-glycerate + ADP (R08572, EC 2.7.1.165). Catalysed by glycerate 2-kinase: SPT_1172.
2-Phospho-D-glycerate <=> Phosphoenolpyruvate. 2-Phospho-D-glycerate <=> Phosphoenolpyruvate + H2O (R00658, EC 4.2.1.11). Catalysed by enolase 1/2/3: eno (SPT_1173).
Formate + Tetrahydrofolate <=> 10-Formyltetrahydrofolate. Tetrahydrofolate + Formate + ATP <=> ADP + Orthophosphate + 10-Formyltetrahydrofolate (R00943, EC 6.3.4.3). Catalysed by formate--tetrahydrofolate ligase: fhs (SPT_0999).
10-Formyltetrahydrofolate <=> 5,10-Methenyltetrahydrofolate. 5,10-Methenyltetrahydrofolate + H2O <=> 10-Formyltetrahydrofolate + H+ (R01655, EC 3.5.4.9). Catalysed by methylenetetrahydrofolate dehydrogenase (NADP+) / methenyltetrahydrofolate cyclohydrolase: SPT_1376.
5,10-Methenyltetrahydrofolate <=> 5,10-Methylenetetrahydrofolate. 5,10-Methylenetetrahydrofolate + NADP+ <=> 5,10-Methenyltetrahydrofolate + NADPH (R01220, EC 1.5.1.5). Catalysed by methylenetetrahydrofolate dehydrogenase (NADP+) / methenyltetrahydrofolate cyclohydrolase: SPT_1376.
5,10-Methylenetetrahydrofolate <=> 5-Methyltetrahydrofolate. 5-Methyltetrahydrofolate + NAD+ <=> 5,10-Methylenetetrahydrofolate + NADH + H+ (R07168, EC 1.5.1.54). Catalysed by methylenetetrahydrofolate reductase (NADH): metF (SPT_0616).
L-Aspartate <=> 4-Phospho-L-aspartate. ATP + L-Aspartate <=> ADP + 4-Phospho-L-aspartate (R00480, EC 2.7.2.4). Catalysed by aspartate kinase: SPT_0450.
4-Phospho-L-aspartate <=> L-Aspartate 4-semialdehyde. L-Aspartate 4-semialdehyde + Orthophosphate + NADP+ <=> 4-Phospho-L-aspartate + NADPH + H+ (R02291, EC 1.2.1.11). Catalysed by aspartate-semialdehyde dehydrogenase: asd (SPT_1067).
D-Fructose 6-phosphate <=> D-Fructose 1,6-bisphosphate. ATP + D-Fructose 6-phosphate <=> ADP + D-Fructose 1,6-bisphosphate (R00756, EC 2.7.1.11). Catalysed by 6-phosphofructokinase 1: pfkA (SPT_1303).
Pyruvate <=> Phosphoenolpyruvate. ATP + Pyruvate <=> ADP + Phosphoenolpyruvate (R00200, EC 2.7.1.40). Catalysed by pyruvate kinase: pyk (SPT_1302).
Pyruvate <=> Acetyl-CoA. Pyruvate + CoA + NAD+ <=> Acetyl-CoA + CO2 + NADH + H+ (R00209, EC 1.2.1.104). Catalysed by pyruvate dehydrogenase E1 component subunit alpha: SPT_1190; pyruvate dehydrogenase E1 component subunit beta: SPT_1189; dihydrolipoyl dehydrogenase: lpdA (SPT_1187); pyruvate dehydrogenase E2 component (dihydrolipoyllysine-residue acetyltransferase): SPT_1188.
Pyruvate <=> Acetyl-CoA. Acetyl-CoA + Formate <=> CoA + Pyruvate (R00212, EC 2.3.1.54). Catalysed by formate C-acetyltransferase: pflB (SPT_0498).
2-Oxoglutarate <=> Succinyl-CoA. 2-Oxoglutarate + CoA + NAD+ <=> Succinyl-CoA + CO2 + NADH + H+ (R08549, EC 1.2.1.105). Catalysed by dihydrolipoyl dehydrogenase: lpdA.
D-Glyceraldehyde 3-phosphate <=> 3-Phospho-D-glycerate. D-Glyceraldehyde 3-phosphate + NADP+ + H2O <=> 3-Phospho-D-glycerate + NADPH + H+ (R01058, EC 1.2.1.9). Catalysed by glyceraldehyde-3-phosphate dehydrogenase (NADP+): SPT_1165.
D-Ribose 5-phosphate <=> 5-Phospho-alpha-D-ribose 1-diphosphate. ATP + D-Ribose 5-phosphate <=> AMP + 5-Phospho-alpha-D-ribose 1-diphosphate (R01049, EC 2.7.6.1). Catalysed by ribose-phosphate pyrophosphokinase: SPT_0066, SPT_1140.
L-Serine <=> O-Acetyl-L-serine. L-Serine + Acetyl-CoA <=> O-Acetyl-L-serine + CoA (R00586, EC 2.3.1.30). Catalysed by serine O-acetyltransferase: cysE (SPT_0618).
Hydrogen sulfide + O-Acetyl-L-serine <=> Acetate + L-Cysteine. O-Acetyl-L-serine + Hydrogen sulfide <=> L-Cysteine + Acetate (R00897, EC 2.5.1.47). Catalysed by cysteine synthase: cysK (SPT_2228).
L-Serine <=> 5,10-Methylenetetrahydromethanopterin. L-Serine + 5,6,7,8-Tetrahydromethanopterin <=> 5,10-Methylenetetrahydromethanopterin + Glycine + H2O (R09099, EC 2.1.2.1). Catalysed by glycine hydroxymethyltransferase: glyA.
2-Phospho-D-glycerate <=> 3-Phospho-D-glycerate (R01518, EC 5.4.2.11). Catalysed by 2,3-bisphosphoglycerate-dependent phosphoglycerate mutase: SPT_1595.
alpha-D-Glucose 6-phosphate <=> beta-D-Fructose 6-phosphate (R02740, EC 5.3.1.9). Catalysed by glucose-6-phosphate isomerase: pgi.
2,3-Dihydroxytoluene <=> 2-Hydroxy-6-keto-2,4-heptadienoate. 2,3-Dihydroxytoluene + Oxygen <=> 2-Hydroxy-6-keto-2,4-heptadienoate (R04089, EC 1.13.11.2). Catalysed by catechol 2,3-dioxygenase: SPT_0104.
L-Aspartate 4-semialdehyde <=> (2S,4S)-4-Hydroxy-2,3,4,5-tetrahydrodipicolinate. L-Aspartate 4-semialdehyde + Pyruvate <=> (2S,4S)-4-Hydroxy-2,3,4,5-tetrahydrodipicolinate + H2O (R10147, EC 4.3.3.7). Catalysed by 4-hydroxy-tetrahydrodipicolinate synthase: dapA (SPT_1068).
Ammonia <=> L-Glutamine. ATP + L-Glutamate + Ammonia <=> ADP + Orthophosphate + L-Glutamine (R00253, EC 6.3.1.2). Catalysed by glutamine synthetase: glnA (SPT_0539).
3'-Phosphoadenylyl sulfate <=> Adenylyl sulfate. 3'-Phosphoadenylyl sulfate + H2O <=> Adenylyl sulfate + Orthophosphate (R00508, EC 3.1.3.7). Catalysed by bifunctional oligoribonuclease and PAP phosphatase NrnA: SPT_0928.
O-Succinyl-L-homoserine + Hydrogen sulfide <=> L-Homocysteine + Succinate (R01288, EC 2.5.1.48). Catalysed by cystathionine gamma-synthase: SPT_1463.
Carbamoyl phosphate <=> Ammonia + CO2. ATP + Ammonia + HCO3- <=> ADP + Carbamoyl phosphate + H2O (R00150, EC 2.7.2.2). Catalysed by carbamate kinase: arcC (SPT_2162).
D-Glucose 1-phosphate <=> UDP-glucose. UTP + D-Glucose 1-phosphate <=> Diphosphate + UDP-glucose (R00289, EC 2.7.7.9). Catalysed by UTP--glucose-1-phosphate uridylyltransferase: galU (SPT_2102).
Ethanol <=> Acetaldehyde. Ethanol + NAD+ <=> Acetaldehyde + NADH + H+ (R00754, EC 1.1.1.1). Catalysed by acetaldehyde dehydrogenase / alcohol dehydrogenase: SPT_2021; alcohol dehydrogenase, propanol-preferring: SPT_0330.
D-Fructose 1-phosphate <=> Glycerone phosphate. D-Fructose 1-phosphate <=> Glycerone phosphate + D-Glyceraldehyde (R02568, EC 4.1.2.13). Catalysed by fructose-bisphosphate aldolase, class II: SPT_0631.
D-Glucose 1-phosphate <=> alpha-D-Glucose. D-Glucose 1-phosphate + H2O <=> alpha-D-Glucose + Orthophosphate (R00947, EC 3.1.3.10). Catalysed by glucose-1-phosphatase: SPT_1884.
alpha-D-Glucose <=> beta-D-Glucose (R01602, EC 5.1.3.3). Catalysed by aldose 1-epimerase: SPT_0103.
beta-D-Glucose <=> beta-D-Glucose 6-phosphate. ATP + beta-D-Glucose <=> ADP + beta-D-Glucose 6-phosphate (R01600, EC 2.7.1.2). Catalysed by glucokinase: SPT_0692.
alpha-D-Glucose <=> alpha-D-Glucose 6-phosphate. ATP + alpha-D-Glucose <=> ADP + alpha-D-Glucose 6-phosphate (R01786, EC 2.7.1.2). Catalysed by glucokinase: SPT_0692.
D-Glucose 1-phosphate <=> alpha-D-Glucose 6-phosphate (R00959, EC 5.4.2.2). Catalysed by phosphoglucomutase: SPT_1435.
Butanal <=> Butanoyl-CoA. Butanal + CoA + NAD+ <=> Butanoyl-CoA + NADH + H+ (R01172, EC 1.2.1.10). Catalysed by acetaldehyde dehydrogenase / alcohol dehydrogenase: SPT_2021.
Benzoyl phosphate <=> Benzoate. Benzoyl phosphate + H2O <=> Benzoate + Orthophosphate (R01421, EC 3.6.1.7). Catalysed by acylphosphatase: SPT_1954.
L-Homoserine <=> O-Phospho-L-homoserine. ATP + L-Homoserine <=> ADP + O-Phospho-L-homoserine (R01771, EC 2.7.1.39). Catalysed by homoserine kinase: thrB (SPT_0914).
O-Phospho-L-homoserine <=> L-Threonine. O-Phospho-L-homoserine + H2O <=> L-Threonine + Orthophosphate (R01466, EC 4.2.3.1). Catalysed by threonine synthase: thrC (SPT_2061).
L-Homoserine <=> O-Succinyl-L-homoserine. Succinyl-CoA + L-Homoserine <=> CoA + O-Succinyl-L-homoserine (R01777, EC 2.3.1.46). Catalysed by homoserine O-succinyltransferase/O-acetyltransferase: metA (SPT_1516).
L-Rhamnulose <=> L-Rhamnulose 1-phosphate. ATP + L-Rhamnulose <=> ADP + L-Rhamnulose 1-phosphate (R03014, EC 2.7.1.5). Catalysed by rhamnulokinase: SPT_2180.
(S)-Lactate <=> Pyruvate. (S)-Lactate + NAD+ <=> Pyruvate + NADH + H+ (R00703, EC 1.1.1.27). Catalysed by L-lactate dehydrogenase: SPT_1008.
N-Succinyl-LL-2,6-diaminoheptanedioate <=> LL-2,6-Diaminoheptanedioate. N-Succinyl-LL-2,6-diaminoheptanedioate + H2O <=> Succinate + LL-2,6-Diaminoheptanedioate (R02734, EC 3.5.1.18). Catalysed by succinyl-diaminopimelate desuccinylase: SPT_0197.
meso-2,6-Diaminoheptanedioate <=> L-Lysine. meso-2,6-Diaminoheptanedioate <=> L-Lysine + CO2 (R00451, EC 4.1.1.20). Catalysed by diaminopimelate decarboxylase: SPT_1957.
L-Fucose <=> L-Fuculose (R03163, EC 5.3.1.25, 5.3.1.3). Catalysed by L-fucose/D-arabinose isomerase: fucI (SPT_2171).
L-Fuculose 1-phosphate <=> (S)-Lactaldehyde + Glycerone phosphate. L-Fuculose 1-phosphate <=> Glycerone phosphate + (S)-Lactaldehyde (R02262, EC 4.1.2.17). Catalysed by L-fuculose-phosphate aldolase: SPT_2179.
D-Fructose <=> D-Fructose 1-phosphate. Protein N(pi)-phospho-L-histidine + D-Fructose <=> Protein histidine + D-Fructose 1-phosphate (R03232, EC 2.7.1.202). Catalysed by fructose PTS system EIIA component: SPT_1559; fructose PTS system EIIBC or EIIC component: fruA (SPT_1324), SPT_1557.
D-Allulose 6-phosphate <=> D-Fructose 6-phosphate (R09031, EC 5.1.3.-). Catalysed by D-allulose-6-phosphate 3-epimerase: SPT_1556.
2,3,4,5-Tetrahydrodipicolinate <=> (2S,4S)-4-Hydroxy-2,3,4,5-tetrahydrodipicolinate. 2,3,4,5-Tetrahydrodipicolinate + NAD+ + H2O <=> (2S,4S)-4-Hydroxy-2,3,4,5-tetrahydrodipicolinate + NADH + H+ (R04198, EC 1.17.1.8). Catalysed by 4-hydroxy-tetrahydrodipicolinate reductase: dapB (SPT_1497).
2,3,4,5-Tetrahydrodipicolinate <=> (2S,4S)-4-Hydroxy-2,3,4,5-tetrahydrodipicolinate. 2,3,4,5-Tetrahydrodipicolinate + NADP+ + H2O <=> (2S,4S)-4-Hydroxy-2,3,4,5-tetrahydrodipicolinate + NADPH + H+ (R04199, EC 1.17.1.8). Catalysed by 4-hydroxy-tetrahydrodipicolinate reductase: dapB.
2,3,4,5-Tetrahydrodipicolinate <=> N-Succinyl-2-L-amino-6-oxoheptanedioate. Succinyl-CoA + 2,3,4,5-Tetrahydrodipicolinate + H2O <=> CoA + N-Succinyl-2-L-amino-6-oxoheptanedioate (R04365, EC 2.3.1.117). Catalysed by 2,3,4,5-tetrahydropyridine-2,6-dicarboxylate N-succinyltransferase: SPT_2106.
3-Sulfocatechol <=> 2-Hydroxymuconate. 3-Sulfocatechol + Oxygen + H2O <=> 2-Hydroxymuconate + Sulfite (R07795, EC 1.13.11.2). Catalysed by catechol 2,3-dioxygenase: SPT_0104.
trans-3-Chloro-2-propene-1-ol <=> trans-3-Chloroallyl aldehyde. trans-3-Chloro-2-propene-1-ol + NAD+ <=> trans-3-Chloroallyl aldehyde + NADH + H+ (R05233, EC 1.1.1.1). Catalysed by acetaldehyde dehydrogenase / alcohol dehydrogenase: SPT_2021; alcohol dehydrogenase, propanol-preferring: SPT_0330.
cis-3-Chloro-2-propene-1-ol <=> cis-3-Chloroallyl aldehyde. cis-3-Chloro-2-propene-1-ol + NAD+ <=> cis-3-Chloroallyl aldehyde + NADH + H+ (R05234, EC 1.1.1.1). Catalysed by acetaldehyde dehydrogenase / alcohol dehydrogenase: SPT_2021; alcohol dehydrogenase, propanol-preferring: SPT_0330.
3-Vinylcatechol <=> 2-Hydroxy-6-oxoocta-2,4,7-trienoate. 3-Vinylcatechol + Oxygen <=> 2-Hydroxy-6-oxoocta-2,4,7-trienoate (R05404, EC 1.13.11.2). Catalysed by catechol 2,3-dioxygenase: SPT_0104.
4-Chlorocatechol <=> 5-Chloro-2-hydroxymuconic semialdehyde. 4-Chlorocatechol + Oxygen <=> 5-Chloro-2-hydroxymuconic semialdehyde (R05406, EC 1.13.11.2). Catalysed by catechol 2,3-dioxygenase: SPT_0104.
1-Hydroxymethylnaphthalene <=> 1-Naphthaldehyde. 1-Hydroxymethylnaphthalene + NAD+ <=> 1-Naphthaldehyde + NADH + H+ (R06917, EC 1.1.1.1). Catalysed by acetaldehyde dehydrogenase / alcohol dehydrogenase: SPT_2021; alcohol dehydrogenase, propanol-preferring: SPT_0330.
(2-Naphthyl)methanol <=> 2-Naphthaldehyde. (2-Naphthyl)methanol + NAD+ <=> 2-Naphthaldehyde + NADH + H+ (R06927, EC 1.1.1.1). Catalysed by acetaldehyde dehydrogenase / alcohol dehydrogenase: SPT_2021; alcohol dehydrogenase, propanol-preferring: SPT_0330.

[Other genes on the map]
SPT_2178: fucose operon FucU protein [K02431; EC 5.1.3.29]

[Modules complete in this genome]
Pentose phosphate pathway, oxidative phase, glucose-6P => ribulose-5P (M00006)
Ascorbate degradation, ascorbate => D-xylulose-5P (M00550)
Phosphate acetyltransferase-acetate kinase pathway, acetyl-CoA => acetate (M00579)
